purine deoxyribonucleosides degradation I in an organism or community that the file does not name
Subsystem of output_orthofinder_from_CFT073 (PaulineGHG/aucomana), a genome-scale metabolic model of an organism or community that the file does not name. It holds 4 reactions and 2 genes.

- H+ + H2O + 2'-deoxyadenosine → ammonium + 2'-deoxyinosine in the cytosol. Adenosine deaminase, encoded by UTI89_C1811.
- 2'-deoxyinosine + phosphate ⇌ hypoxanthine + 2-deoxy-α-D-ribose 1-phosphate in the cytosol. Purine nucleoside phosphorylase, encoded by UTI89_C5155.
- 2'-deoxyadenosine + phosphate ⇌ adenine + 2-deoxy-α-D-ribose 1-phosphate in the cytosol. Purine nucleoside phosphorylase, encoded by UTI89_C5155.
- 2'-deoxyguanosine + phosphate ⇌ guanine + 2-deoxy-α-D-ribose 1-phosphate in the cytosol. Purine nucleoside phosphorylase, encoded by UTI89_C5155.